mitocore_updated_15_04 (prashantbajpai/metabolic-model-of-mitochondria): Glycine, serine and threonine metabolism
Organism: Homo sapiens
17 reactions and 7 genes.
The model file names no subsystems; reactions are grouped by the subsystem or pathway that their identifiers have in BiGG, VMH, KEGG or MetaCyc, so a group may be only a fragment of its pathway.

reaction | equation | compartment | EC | gene rule | PMID
GHMT2rm Tetrahydrofolate + L-Serine --> 5,10-Methylenetetrahydrofolate + Glycine + H2O | L-Serine + Tetrahydrofolate <-> Glycine + H2O + 5,10-Methylenetetrahydrofolate | mitochondrion | 2.1.2.1 | SHMT2 | -
GCCam Glycine + Lipoylprotein --> S-Aminomethyldihydrolipoylprotein + CO2 | Glycine + H + Lipoylprotein <-> S-Aminomethyldihydrolipoylprotein + CO2 | mitochondrion | 1.4.4.2 | GLDC | -
GCCbim S-Aminomethyldihydrolipoylprotein + Tetrahydrofolate --> Dihydrolipoylprotein + 5,10-Methylenetetrahydrofolate + Ammonia | S-Aminomethyldihydrolipoylprotein + Tetrahydrofolate -> Dihydrolipoylprotein + 5,10-Methylenetetrahydrofolate + Ammonia | mitochondrion | 2.1.2.10 | AMT | -
GCCcm Dihydrolipoylprotein + NAD+ --> Lipoylprotein + NADH + H+ | Dihydrolipoylprotein + NAD <-> H + Lipoylprotein + NADH | mitochondrion | 1.8.1.4 | DLD | -
GLYATm Acetyl-CoA + Glycine --> CoA + L-2-Amino-3-oxobutanoic acid | Acetyl-CoA + Glycine <-> L-2-Amino-3-oxobutanoic acid + CoA | mitochondrion | 2.3.1.29, 2.3.1.37 | GCAT | -
AOBUTDsm L-2-Amino-3-oxobutanoic acid --> Aminoacetone + CO2 | L-2-Amino-3-oxobutanoic acid + H -> Aminoacetone + CO2 | mitochondrion | 1.1.1.381 | Non-enzymatic | -
ALASm Succinyl-CoA + Glycine --> 5-Aminolevulinate + CoA + CO2 | Glycine + H + Succinyl-CoA -> 5-Aminolevulinate + CO2 + CoA | mitochondrion | 2.3.1.37 | ALAS1 | -
Glycine-Cleavage Complex (Lipoamide), Mitochondrial | Glycine + H + Lipoamide C8H15NOS2 <-> S aminomethyldihydrolipoamide C9H21N2OS2 + CO2 | mitochondrion | 1.4.4.2 | - | -
Glycine-Cleavage System (Lipoamide) Irreversible, Mitochondrial | S aminomethyldihydrolipoamide C9H21N2OS2 + Tetrahydrofolate -> Dihydrolipoamide C8H17NOS2 + 5,10-Methylenetetrahydrofolate + Ammonia | mitochondrion | 2.1.2.10 | - | -
Betaine-Homocysteine S-Methyltransferase | Glycine betaine + Homocysteine -> N,N-Dimethylglycine + L-Methionine | cytosol | 2.1.1.5 | - | -
Choline Dehydrogenase (FAD Acceptor), Mitochondrial | Choline + Flavin adenine dinucleotide oxidized -> Betaine aldehyde + Flavin adenine dinucleotide reduced | mitochondrion | 1.1.99.1 | - | -
Betaine-Aldehyde Dehydrogenase, Mitochondrial | Betaine aldehyde + H2O + NAD -> Glycine betaine + 2 H + NADH | mitochondrion | 1.2.1.8 | - | -
Dimethylglycine Dehydrogenase, Mitochondrial | N,N-Dimethylglycine + Flavin adenine dinucleotide oxidized + H2O -> Flavin adenine dinucleotide reduced + Formaldehyde + Sarcosine C3H7NO2 | mitochondrion | - | - | -
Glycine N-Methyltransferase | S-Adenosyl-L-methionine + Glycine -> S-Adenosyl-L-homocysteine + H + Sarcosine C3H7NO2 | cytosol | 2.1.1.156, 2.1.1.162, 2.1.1.20 | - | -
L-Serine Hydro-Lyase | L-Serine -> 2-Aminoacrylate + H2O | cytosol | 4.3.1.17 | - | -
2-Aminoacrylate Hydrolysis | 2-Aminoacrylate + H2O -> Ammonia + Pyruvate | cytosol | 4.3.1.17 | - | -
2-Oxobutanoate Dehydrogenase, Cytosolic | 2-Oxobutanoate + CoA + NAD -> CO2 + NADH + Propanoyl-CoA | cytosol | - | - | -

Genes: SHMT2, GLDC, AMT, DLD, GCAT, Non-enzymatic, ALAS1